Starch and sucrose metabolism - Shewanella baltica OS185
KEGG pathway sbm00500
Organism: Shewanella baltica OS185 (Prokaryotes > Bacteria > other Gammaproteobacteria > Shewanella)
Derived from the reference map by orthology, which does not show that the pathway is active here.
Class: Metabolism > Carbohydrate metabolism

[Glycogen biosynthesis, glucose-1P => glycogen/starch (module M00854, complete in this genome)]
1) D-Glucose 1-phosphate => UDP-glucose. UTP + D-Glucose 1-phosphate <=> Diphosphate + UDP-glucose (R00289, EC 2.7.7.9). Catalysed by UTP--glucose-1-phosphate uridylyltransferase: Shew185_1478.
2) UDP-glucose => Amylose. Reaction R00292. No gene is listed for this step.
3) From the substrate of step 1: D-Glucose 1-phosphate => ADP-glucose. ATP + D-Glucose 1-phosphate <=> Diphosphate + ADP-glucose (R00948, EC 2.7.7.27). Catalysed by glucose-1-phosphate adenylyltransferase: Shew185_1324.
4) ADP-glucose => Amylose. ADP-glucose + Amylose <=> ADP + Amylose (R02421, EC 2.4.1.21). Catalysed by starch synthase: Shew185_1325.
5) Amylose <=> Starch (R02110, EC 2.4.1.18). Catalysed by 1,4-alpha-glucan branching enzyme: Shew185_1321.

[Glycogen degradation, glycogen => glucose-6P (module M00855, partly present)]
1) Starch => D-Glucose 1-phosphate. Starch + Orthophosphate <=> Amylose + D-Glucose 1-phosphate (R02111, EC 2.4.1.1). Catalysed by glycogen phosphorylase: Shew185_1323; 4-alpha-glucanotransferase: Shew185_1320.
2) D-Glucose 1-phosphate <=> D-Glucose 6-phosphate (R08639, EC 5.4.2.2). Catalysed by phosphoglucomutase: Shew185_2146.

[Further reactions]
* Starch => Maltodextrin. Starch + n H2O <=> (n+1) Maltodextrin (R11261, EC 3.2.1.68). Catalysed by isoamylase: Shew185_1322.
* D-Glucose => D-Glucose 6-phosphate. ATP + D-Glucose <=> ADP + D-Glucose 6-phosphate (R00299, EC 2.7.1.2). Catalysed by glucokinase: Shew185_1397.
* D-Glucose 6-phosphate <=> D-Fructose 6-phosphate (R00771, EC 5.3.1.9). Catalysed by glucose-6-phosphate isomerase: Shew185_1110.
* alpha,alpha-Trehalose => alpha,alpha'-Trehalose 6-phosphate. alpha,alpha-Trehalose + Protein N(pi)-phospho-L-histidine <=> alpha,alpha'-Trehalose 6-phosphate + Protein histidine (R02780, EC 2.7.1.201). Catalysed by sugar PTS system EIIA component: Shew185_2351.
* Cellobiose => D-Glucose. Cellobiose + H2O <=> 2 D-Glucose (R00306, EC 3.2.1.21). Catalysed by beta-glucosidase: Shew185_1185; beta-glucosidase: Shew185_1183.
* Cellodextrin => Cellobiose + D-Glucose. Cellodextrin + (n-2) H2O <=> (n-2) D-Glucose + Cellobiose (R02887, EC 3.2.1.21). Catalysed by beta-glucosidase: Shew185_1185; beta-glucosidase: Shew185_1183.
* Starch => D-Glucose. Starch + H2O <=> D-Glucose + Starch (R01790, EC 3.2.1.3). Catalysed by glucoamylase: Shew185_2337.
* Maltose => D-Glucose. Maltose + H2O <=> 2 D-Glucose (R00028, EC 3.2.1.20). Catalysed by alpha-glucosidase: Shew185_2039, Shew185_2329.
* Maltose => Maltose 6'-phosphate. Protein N(pi)-phospho-L-histidine + Maltose <=> Protein histidine + Maltose 6'-phosphate (R04111, EC 2.7.1.208). Catalysed by sugar PTS system EIIA component: Shew185_2351.
* Maltose => D-Glucose + Amylose. Amylose + n D-Glucose <=> n Maltose (R05196, EC 2.4.1.25). Catalysed by 4-alpha-glucanotransferase: Shew185_1320.
* Dextrin => D-Glucose. Dextrin + H2O <=> D-Glucose + Dextrin (R01791, EC 3.2.1.3). Catalysed by glucoamylase: Shew185_2337.
* Sucrose => D-Glucose + D-Fructose. Sucrose + H2O <=> D-Fructose + D-Glucose (R00801, EC 3.2.1.20). Catalysed by alpha-glucosidase: Shew185_2039, Shew185_2329.
* D-Fructose => D-Fructose 6-phosphate. ATP + D-Fructose <=> ADP + D-Fructose 6-phosphate (R00760, EC 2.7.1.4). Catalysed by fructokinase: Shew185_0064, Shew185_1186, Shew185_1470.
* Sucrose <=> D-Fructose + D-Glucose 1-phosphate. Sucrose + Orthophosphate <=> D-Fructose + D-Glucose 1-phosphate (R00803, EC 2.4.1.7). Catalysed by sucrose phosphorylase: Shew185_0061.
* beta-D-Glucoside => D-Glucose. beta-D-Glucoside + H2O <=> D-Glucose + ROH (R03527, EC 3.2.1.21). Catalysed by beta-glucosidase: Shew185_1185; beta-glucosidase: Shew185_1183.

[Modules complete in this genome]
* Glycogen biosynthesis, glucose-1P => glycogen/starch (M00854)
